A KEGG organism pathway
Organism: Mycoplasma amphoriforme (Prokaryotes > Bacteria > Mycoplasmatota > Mycoplasma)
The steps and any description are KEGG's general ones. This genome's genes are matched to them by orthology.

Reaction sequence 1:
1. alpha-D-Glucose => alpha-D-Glucose 6-phosphate. ATP + alpha-D-Glucose <=> ADP + alpha-D-Glucose 6-phosphate (R01786, EC 2.7.1.2). Catalysed by glucokinase: MAMA39_04720.
2. alpha-D-Glucose 6-phosphate <=> D-Fructose 6-phosphate (R13199, EC 5.3.1.9). Catalysed by glucose-6-phosphate isomerase: MAMA39_04340.
3. D-Fructose 6-phosphate => D-Fructose 1,6-bisphosphate. ATP + D-Fructose 6-phosphate <=> ADP + D-Fructose 1,6-bisphosphate (R00756, EC 2.7.1.11). Catalysed by 6-phosphofructokinase 1: MAMA39_04890.
4. D-Fructose 1,6-bisphosphate <=> Glycerone phosphate + D-Glyceraldehyde 3-phosphate (R01068, EC 4.1.2.13). Catalysed by fructose-bisphosphate aldolase, class II: MAMA39_03080.
5. Glycerone phosphate <=> D-Glyceraldehyde 3-phosphate. D-Glyceraldehyde 3-phosphate <=> Glycerone phosphate (R01015, EC 5.3.1.1). Catalysed by triosephosphate isomerase (TIM): MAMA39_03610.
6. D-Glyceraldehyde 3-phosphate <=> 3-Phospho-D-glyceroyl phosphate. D-Glyceraldehyde 3-phosphate + Orthophosphate + NAD+ <=> 3-Phospho-D-glyceroyl phosphate + NADH + H+ (R01061, EC 1.2.1.12). Catalysed by glyceraldehyde 3-phosphate dehydrogenase (phosphorylating): MAMA39_02090.
7. 3-Phospho-D-glyceroyl phosphate <=> 3-Phospho-D-glycerate. ATP + 3-Phospho-D-glycerate <=> ADP + 3-Phospho-D-glyceroyl phosphate (R01512, EC 2.7.2.3). Catalysed by phosphoglycerate kinase: MAMA39_02080.
8. 3-Phospho-D-glycerate <=> 2-Phospho-D-glycerate. 2-Phospho-D-glycerate <=> 3-Phospho-D-glycerate (R01518, EC 5.4.2.12). Catalysed by 2,3-bisphosphoglycerate-independent phosphoglycerate mutase: MAMA39_03620.
9. 2-Phospho-D-glycerate <=> Phosphoenolpyruvate. 2-Phospho-D-glycerate <=> Phosphoenolpyruvate + H2O (R00658, EC 4.2.1.11). Catalysed by enolase 1/2/3: MAMA39_06000.
10. Phosphoenolpyruvate => Pyruvate. ATP + Pyruvate <=> ADP + Phosphoenolpyruvate (R00200, EC 2.7.1.40). Catalysed by pyruvate kinase: MAMA39_04900.

Reaction sequence 2:
1. Acetyl-CoA <=> Acetyl phosphate. Acetyl-CoA + Orthophosphate <=> CoA + Acetyl phosphate (R00230, EC 2.3.1.8). Catalysed by phosphate acetyltransferase: MAMA39_00880.
2. Acetyl phosphate <=> Acetate. ATP + Acetate <=> ADP + Acetyl phosphate (R00315, EC 2.7.2.1). Catalysed by acetate kinase: MAMA39_00500.

Reaction sequence 3 (genes listed for only part of it):
1. CO2 + D-Ribulose 1,5-bisphosphate => 3-Phospho-D-glycerate. Reaction R00024. No gene is listed for this step.
2. 3-Phospho-D-glycerate <=> 3-Phospho-D-glyceroyl phosphate. Reaction R01512 (MAMA39_02080), as in step 7 of reaction sequence 1.
3. 3-Phospho-D-glyceroyl phosphate <=> D-Glyceraldehyde 3-phosphate. Reaction R01061 (MAMA39_02090), as in step 6 of reaction sequence 1.
4. D-Glyceraldehyde 3-phosphate <=> Glycerone phosphate. Reaction R01015 (MAMA39_03610), as in step 5 of reaction sequence 1.
5. D-Glyceraldehyde 3-phosphate + Glycerone phosphate <=> D-Fructose 1,6-bisphosphate. Reaction R01068 (MAMA39_03080), as in step 4 of reaction sequence 1.
6. D-Fructose 1,6-bisphosphate => D-Fructose 6-phosphate. Reaction R00762. No gene is listed for this step.
7. D-Fructose 6-phosphate + D-Glyceraldehyde 3-phosphate <=> D-Erythrose 4-phosphate + D-Xylulose 5-phosphate (R01067, EC 2.2.1.1). Catalysed by transketolase: MAMA39_02610, MAMA39_06520.
8. D-Erythrose 4-phosphate + Glycerone phosphate => Sedoheptulose 1,7-bisphosphate. Sedoheptulose 1,7-bisphosphate <=> Glycerone phosphate + D-Erythrose 4-phosphate (R01829, EC 4.1.2.13). Catalysed by fructose-bisphosphate aldolase, class II: MAMA39_03080.
9. From the product of step 7: D-Erythrose 4-phosphate + D-Fructose 6-phosphate <=> Sedoheptulose 7-phosphate + D-Glyceraldehyde 3-phosphate. Reaction R08575. No gene is listed for this step.
10. From the product of step 8: Sedoheptulose 1,7-bisphosphate => Sedoheptulose 7-phosphate. Reaction R01845. No gene is listed for this step.
11. Sedoheptulose 7-phosphate + D-Glyceraldehyde 3-phosphate <=> D-Ribose 5-phosphate + D-Xylulose 5-phosphate (R01641, EC 2.2.1.1). Catalysed by transketolase: MAMA39_02610, MAMA39_06520.
12. D-Ribose 5-phosphate <=> D-Ribulose 5-phosphate (R01056, EC 5.3.1.6). Catalysed by ribose 5-phosphate isomerase B: MAMA39_01310.
13. From the product of step 11: D-Xylulose 5-phosphate <=> D-Ribulose 5-phosphate. D-Ribulose 5-phosphate <=> D-Xylulose 5-phosphate (R01529, EC 5.1.3.1). Catalysed by ribulose-phosphate 3-epimerase: MAMA39_04330.
14. D-Ribulose 5-phosphate => D-Ribulose 1,5-bisphosphate. Reaction R01523. No gene is listed for this step.

Further reactions:
Glycine => L-Serine. 5,10-Methylenetetrahydrofolate + Glycine + H2O <=> Tetrahydrofolate + L-Serine (R00945, EC 2.1.2.1). Catalysed by glycine hydroxymethyltransferase: MAMA39_01290.
Glycine => Ammonia. Glycine + Tetrahydrofolate + NAD+ <=> 5,10-Methylenetetrahydrofolate + Ammonia + CO2 + NADH + H+ (R01221, EC 1.4.1.27). Catalysed by dihydrolipoyl dehydrogenase: MAMA39_00720, MAMA39_04310.
10-Formyltetrahydrofolate => 5,10-Methenyltetrahydrofolate. 5,10-Methenyltetrahydrofolate + H2O <=> 10-Formyltetrahydrofolate + H+ (R01655, EC 3.5.4.9). Catalysed by methylenetetrahydrofolate dehydrogenase (NADP+) / methenyltetrahydrofolate cyclohydrolase: MAMA39_02940.
5,10-Methenyltetrahydrofolate => 5,10-Methylenetetrahydrofolate. 5,10-Methylenetetrahydrofolate + NADP+ <=> 5,10-Methenyltetrahydrofolate + NADPH (R01220, EC 1.5.1.5). Catalysed by methylenetetrahydrofolate dehydrogenase (NADP+) / methenyltetrahydrofolate cyclohydrolase: MAMA39_02940.
Dihydrolipoylprotein => Lipoylprotein. Dihydrolipoylprotein + NAD+ <=> Lipoylprotein + NADH + H+ (R03815, EC 1.8.1.4). Catalysed by dihydrolipoyl dehydrogenase: MAMA39_00720, MAMA39_04310.
D-Ribose 5-phosphate <=> 5-Phospho-alpha-D-ribose 1-diphosphate. ATP + D-Ribose 5-phosphate <=> AMP + 5-Phospho-alpha-D-ribose 1-diphosphate (R01049, EC 2.7.6.1). Catalysed by ribose-phosphate pyrophosphokinase: MAMA39_00700.
Pyruvate => Acetyl-CoA. Pyruvate + CoA + NAD+ <=> Acetyl-CoA + CO2 + NADH + H+ (R00209, EC 1.2.1.104). Catalysed by pyruvate dehydrogenase E1 component subunit alpha: MAMA39_00760; pyruvate dehydrogenase E1 component subunit beta: MAMA39_00750; dihydrolipoyl dehydrogenase: MAMA39_00720, MAMA39_04310; pyruvate dehydrogenase E2 component (dihydrolipoyllysine-residue acetyltransferase): MAMA39_00730.
D-Glyceraldehyde 3-phosphate => 3-Phospho-D-glycerate. D-Glyceraldehyde 3-phosphate + NADP+ + H2O <=> 3-Phospho-D-glycerate + NADPH + H+ (R01058, EC 1.2.1.9). Catalysed by glyceraldehyde-3-phosphate dehydrogenase (NADP+): MAMA39_05120.
2-Oxoglutarate => Succinyl-CoA. 2-Oxoglutarate + CoA + NAD+ <=> Succinyl-CoA + CO2 + NADH + H+ (R08549, EC 1.2.1.105). Catalysed by dihydrolipoyl dehydrogenase: MAMA39_00720, MAMA39_04310.
alpha-D-Glucose 6-phosphate <=> beta-D-Fructose 6-phosphate (R02740, EC 5.3.1.9). Catalysed by glucose-6-phosphate isomerase: MAMA39_04340.
Ammonia => Carbamoyl phosphate. ATP + Ammonia + HCO3- <=> ADP + Carbamoyl phosphate + H2O (R00150, EC 2.7.2.2). Catalysed by carbamate kinase: MAMA39_01530.

The pathway described above: Carbon metabolism - Mycoplasma amphoriforme
KEGG pathway mamp01200
Class: Pathway map

Carbon metabolism is the most basic aspect of life. This map presents an overall view of central carbon metabolism, where the number of carbons is shown for each compound denoted by a circle, excluding a cofactor (CoA, CoM, THF, or THMPT) that is replaced by an asterisk. The map contains carbon utilization pathways of glycolysis (map00010), pentose phosphate pathway (map00030), and citrate cycle (map00020), and six known carbon fixation pathways (map00710 and map00720) as well as some pathways of methane metabolism (map00680). The six carbon fixation pathways are: (1) reductive pentose phosphate cycle (Calvin cycle) in plants and cyanobacteria that perform oxygenic photosynthesis, (2) reductive citrate cycle in photosynthetic green sulfur bacteria and some chemolithoautotrophs, (3) 3-hydroxypropionate bi-cycle in photosynthetic green nonsulfur bacteria, two variants of 4-hydroxybutyrate pathways in Crenarchaeota called (4) hydroxypropionate-hydroxybutyrate cycle and (5) dicarboxylate-hydroxybutyrate cycle, and (6) reductive acetyl-CoA pathway in methanogenic bacteria.

Modules complete in this genome:
Glycolysis, core module involving three-carbon compounds (M00002)
PRPP biosynthesis, ribose-5P => PRPP (M00005)
Glycolysis (Embden-Meyerhof pathway), glucose => pyruvate (M00001)
Phosphate acetyltransferase-acetate kinase pathway, acetyl-CoA => acetate (M00579)
Pyruvate oxidation, pyruvate => acetyl-CoA (M00307)
